Methane metabolism in Archangium gephyra
Subsystem of KBase model GCF_001027285.1, a genome-scale metabolic model of Archangium gephyra. It holds 4 reactions and 5 genes.
The model file names no subsystems; reactions are grouped by the subsystem or pathway that their identifiers have in BiGG, VMH, KEGG or MetaCyc, so a group may be only a fragment of its pathway.

1. Coenzyme B:coenzyme M:methanophenazine oxidoreductase, EC 1.8.98.1
   H+ + CoM-S-S-CoB + Dihydromethanophenazine → CoM + HTP + Methanophenazine  (cytosol)
   Genes: AA314_RS34590

2. ATP:D-fructose-6-phosphate 1-phosphotransferase, EC 2.7.1.11
   ATP + D-fructose-6-phosphate ⇌ ADP + H+ + D-fructose-1,6-bisphosphate  (cytosol)
   Genes: AA314_RS43890 and AA314_RS12100

3. D-Fructose-1,6-bisphosphate 1-phosphohydrolase, EC 3.1.3.11
   H2O + D-fructose-1,6-bisphosphate → Phosphate + D-fructose-6-phosphate  (cytosol)
   Genes: AA314_RS21850

4. D-fructose-1,6-bisphosphate D-glyceraldehyde-3-phosphate-lyase (glycerone-phosphate-forming), EC 4.1.2.13
   D-fructose-1,6-bisphosphate ⇌ Glycerone-phosphate + Glyceraldehyde3-phosphate  (cytosol)
   Genes: AA314_RS26255